Cysteine Metabolism in an organism or community that the file does not name
Subsystem of SRR9222049.asm1 (Gibbons-Lab/2021_microbiome_course_data), a genome-scale metabolic model of an organism or community that the file does not name. It holds 16 reactions and 14 genes.
The model file names no subsystems; reactions are grouped by the subsystem or pathway that their identifiers have in BiGG, VMH, KEGG or MetaCyc, so a group may be only a fragment of its pathway.

1. 3-sulfino-alanine transaminase (irreversible) (3SALATAi), EC 2.6.1.1
   3-Sulfino-L-alanine + 2-Oxoglutarate + H+ <=> 3-Sulfinopyruvate + L-Glutamate  (cytosol)
   Genes: k141_28_176 or k141_38_9

2. Alanyl aminopeptidase (cys-gly) (AMPTASECG), EC 3.4.11.1, 3.4.11.2, 3.4.11.23, 3.4.13.-, 3.4.13.18
   Cys Gly + H2O => L-Cysteine + Glycine  (cytosol)
   Genes: k141_49_40 or k141_4_10 or k141_50_153 or (k141_50_153 and k141_50_192)

3. Cysteine Desulfhydrase (CYSDS), EC 4.4.1.1, 4.4.1.28, 4.4.1.8
   L-Cysteine + H2O => Hydrogen sulfide + Ammonium + Pyruvate  (cytosol)
   Genes: k141_25_4 or k141_25_5

4. Cysteine synthase (CYSS), EC 2.5.1.47, 2.5.1.65
   O-Acetyl-L-serine + Hydrogen sulfide => Acetate + L-Cysteine + H+  (cytosol)
   Genes: k141_22_5

5. Cysteine desulfurase (CYSDSF)
   L-Cysteine <=> L-Alanine + Sulfur  (cytosol)
   Genes: k141_49_40

6. Cysteine transaminase (CYSTA), EC 2.6.1.1, 2.6.1.3
   2-Oxoglutarate + L-Cysteine => L-Glutamate + Mercaptopyruvate  (cytosol)
   Genes: k141_28_176 or k141_38_9

7. Cysteine synthase (CYSS_2), EC 2.5.1.47, 2.5.1.65
   O-Acetyl-L-serine + Hydrogen sulfide => Acetate + L-Cysteine + H+  (cytosol)
   Genes: k141_22_5

8. ASPA2
   3-Sulfino-L-alanine + 2-Oxoglutarate + H+ => 3-Sulfinopyruvate + L-Glutamate  (cytosol)
   Genes: k141_28_176

9. Sulfate adenyltransferase (SADT2), EC 2.7.7.4
   ATP + GTP + H2O + Sulfate => Adenosine 5'-phosphosulfate + GDP + Phosphate + Diphosphate  (cytosol)
   Genes: k141_44_12

10. Adenylyl-sulfate kinase (ADSK), EC 2.7.1.25
   Adenosine 5'-phosphosulfate + ATP => ADP + H+ + 3'-Phosphoadenylyl sulfate  (cytosol)
   Genes: k141_44_12

11. Phosphoadenylyl-sulfate reductase (thioredoxin) (PAPSR), EC 1.8.4.8
   3'-Phosphoadenylyl sulfate + Reduced thioredoxin => 2 H+ + Adenosine 3',5'-bisphosphate + Sulfite + Oxidized thioredoxin  (cytosol)
   Genes: k141_28_86 or k141_45_229

12. 3',5'-bisphosphate nucleotidase (BPNT), EC 3.1.3.7, 3.1.3.97
   H2O + Adenosine 3',5'-bisphosphate => AMP + Phosphate  (cytosol)
   Genes: k141_50_145

13. Serine O-acetyltransferase (SERAT), EC 2.3.1.30
   Acetyl-CoA + L-Serine <=> O-Acetyl-L-serine + CoA  (cytosol)
   Genes: k141_45_236

14. Cysteine synthase  Thiosulfate (AHSERL4), EC 2.5.1.47, 2.5.1.49, 4.2.99.8
   O-Acetyl-L-serine + Reduced thioredoxin + Thiosulfate => Acetate + L-Cysteine + H+ + Sulfite + Oxidized thioredoxin  (cytosol)
   Genes: k141_22_5

15. O-acetyl-L-serine sulfhydrylase (SLCYSS), EC 2.5.1.47
   O-Acetyl-L-serine + Thiosulfate => Acetate + S-Sulfo-L-cysteine  (cytosol)
   Genes: k141_22_5 or k141_25_5

16. S-sulfo-L-cysteine sulfite lyase (SCYSSL)
   2 Reduced glutathione + S-Sulfo-L-cysteine => L-Cysteine + Oxidized glutathione + H+ + Sulfite  (cytosol)